Path2Models BMID000000142679: Carotenoid biosynthesis
Organism: Desulfomonile tiedjei (strain ATCC 49306 / DSM 6799 / DCB-1)
1 reaction and 1 gene.
The model assigns no subsystems; reactions are grouped by the KEGG pathway of their KEGG reaction, so a group may be only a fragment of its pathway. Arrows are two-way because the pipeline did not curate directions.

1. 7,9,7',9'-tetracis-lycopene cis-trans-isomerase (MNXR17353_i), EC 5.2.1.13
   lycopene ⇌ 7,7',9,9'-tetra-cis-lycopene  (intracellular)
   Genes: Desti_5418